Chlorocyclohexane and chlorobenzene degradation in an organism that the file does not name
Subsystem of halo_keggmodel_30 (Halo-GEM), a genome-scale metabolic model of an organism that the file does not name. It holds 13 reactions and 4 genes.

1. Chloroacetic acid halidohydrolase (R05287), EC 3.8.1.2, 3.8.1.3
   H2O + Chloroacetic acid ⇌ Glycolate + Hydrochloric acid  (system)
   Genes: g1039
   Note: Included by getKEGGModelFromOrganism (using HMMs)

2. rxn03691 (R05390), EC 5.5.1.1
   3-Chloro-cis,cis-muconate ⇌ CO2 + Hydrochloric acid + Protoanemonin  (system)
   Genes: g1609
   Note: Included by getKEGGModelFromOrganism (using HMMs)

3. rxn06711 (R04500)
   2-Chloro-2,5-dihydro-5-oxofuran-2-acetate ⇌ Hydrochloric acid + cis-4-Carboxymethylenebut-2-en-4-olide  (system)
   Note: Included by getKEGGModelFromOrganism (using HMMs). Spontaneous reaction

4. rxn03779 (R05483)
   Hydrochloric acid + 1,2,4-Trichlorobenzene ⇌ 1,3,4,6-Tetrachloro-1,4-cyclohexadiene  (system)
   Note: Included by getKEGGModelFromOrganism (using HMMs). Spontaneous reaction

5. rxn03780 (R05484)
   2,4,5-Trichloro-2,5-cyclohexadiene-1-ol ⇌ Hydrochloric acid + 2,5-Dichlorophenol  (system)
   Note: Included by getKEGGModelFromOrganism (using HMMs). Spontaneous reaction

6. 4-Carboxymethylenebut-2-en-4-olide lactonohydrolase (R03893), EC 3.1.1.45
   H2O + cis-4-Carboxymethylenebut-2-en-4-olide ⇌ 2-Maleylacetate  (system)
   Genes: g3835
   Note: Included by getKEGGModelFromOrganism (using HMMs)

7. 4-carboxymethylenebut-2-en-4-olide lactonohydrolase (R06838), EC 3.1.1.45
   H2O + trans-4-Carboxymethylenebut-2-en-4-olide ⇌ 2-Maleylacetate  (system)
   Genes: g3835
   Note: Included by getKEGGModelFromOrganism (using HMMs)

8. Protoanemonin lactonohydrolase (R05510), EC 3.1.1.45
   H2O + Protoanemonin ⇌ cis-Acetylacrylate  (system)
   Genes: g3835
   Note: Included by getKEGGModelFromOrganism (using HMMs)

9. rxn03801 (R05511), EC 3.1.1.45
   H2O + cis-2-Chloro-4-carboxymethylenebut-2-en-1,4-olide ⇌ 2-Chloromaleylacetate  (system)
   Genes: g3835
   Note: Included by getKEGGModelFromOrganism (using HMMs)

10. 4-carboxymethylenebut-2-en-4-olide lactonohydrolase (R06835), EC 3.1.1.45
   H2O + 2,5-Dichloro-carboxymethylenebut-2-en-4-olide ⇌ 2,5-Dichloro-4-oxohex-2-enedioate  (system)
   Genes: g3835
   Note: Included by getKEGGModelFromOrganism (using HMMs)

11. 2,3,5-trichlorodienelactone lactonohydrolase (R09136), EC 3.1.1.45
   H2O + 2,3,5-Trichlorodienelactone ⇌ 2,3,5-Trichloromaleylacetate  (system)
   Genes: g3835
   Note: Included by getKEGGModelFromOrganism (using HMMs)

12. phenol hydroxylase (R10042), EC 1.14.13.-
   NADH + Oxygen + H+ + Benzene ⇌ H2O + NAD+ + Phenol  (system)
   Genes: g3586
   Note: Included by getKEGGModelFromOrganism (using HMMs)

13. phenol hydroxylase (R10043), EC 1.14.13.-
   NADH + Oxygen + H+ + Phenol ⇌ H2O + NAD+ + Catechol  (system)
   Genes: g3586
   Note: Included by getKEGGModelFromOrganism (using HMMs)